Latilactobacillus_curvatus_ELA204023_testmultiplegenomes (TheMEMOLab/SalmonMicrobialGenomeAtlas_SMGA): genome-scale metabolic model of Latilactobacillus curvatus
File Latilactobacillus_curvatus_ELA204023_testmultiplegenomes.mat in the GitHub repository TheMEMOLab/SalmonMicrobialGenomeAtlas_SMGA.

The model has 811 reactions, 795 metabolites and 511 genes. Metabolites by compartment: cytosol 692, extracellular space 103.
The model file names no subsystems; reactions are grouped by the subsystem or pathway that their identifiers have in BiGG, VMH, KEGG or MetaCyc, so a group may be only a fragment of its pathway.

Subsystems (reactions, genes):
- Reactions with no subsystem: 194, 173
- Transport: 118, 96
- Exchange/demand reaction: 100, 0
- Purine metabolism: 51, 48
- Pyrimidine metabolism: 49, 28
- Glycolysis / Gluconeogenesis: 16, 25
- Lipopolysaccharide biosynthesis: 16, 1
- Porphyrin and chlorophyll metabolism: 15, 3
- Amino sugar and nucleotide sugar metabolism: 11, 12
- Ubiquinone and other terpenoid-quinone biosynthesis: 11, 1
- Alanine, aspartate and glutamate metabolism: 10, 10
- Pentose phosphate pathway: 10, 9
- Terpenoid backbone biosynthesis: 10, 9
- Pantothenate and CoA biosynthesis: 9, 6
- One carbon pool by folate: 9, 6
- Galactose metabolism: 8, 12
- Peptidoglycan biosynthesis: 8, 6
- Nicotinate and nicotinamide metabolism: 7, 5
- Glycine, serine and threonine metabolism: 7, 11
- Arginine and proline metabolism: 7, 4
- Cysteine and methionine metabolism: 6, 6
- Pyruvate metabolism: 6, 7
- Streptomycin biosynthesis: 6, 13
- Fatty acid elongation: 6, 1
- Fatty acid biosynthesis: 6, 2
- Exchange and demand reactions: 5, 0
- Starch and sucrose metabolism: 5, 8
- Thiamine metabolism: 5, 5
- Glycerophospholipid metabolism: 5, 6
- Phenylalanine, tyrosine and tryptophan biosynthesis: 5, 5
- Glyoxylate and dicarboxylate metabolism: 4, 3
- Methane metabolism: 4, 3
- Propanoate metabolism: 4, 6
- Fructose and mannose metabolism: 4, 6
- Lysine biosynthesis: 4, 2
- D-Glutamine and D-glutamate metabolism: 3, 3
- Glutathione metabolism: 3, 4
- Folate biosynthesis: 3, 4
- Riboflavin metabolism: 2, 1
- Vitamin B6 metabolism: 2, 1
- Phenylalanine metabolism: 2, 4
- Taurine and hypotaurine metabolism: 2, 4
- Pentose and glucuronate interconversions: 2, 4
- D-Alanine metabolism: 2, 3
- Carbon fixation in photosynthetic organisms: 2, 2
- Glycerolipid metabolism: 2, 4
- Inositol phosphate metabolism: 2, 1
- Valine, leucine and isoleucine biosynthesis: 2, 1
- Lipoic acid metabolism: 2, 1
- superpathway of chorismate metabolism: 2, 0
- glycerol-3-phosphate to cytochrome bo oxidase electron transfer: 2, 1
- Lipid A-core biosynthesis (E. coli K-12): 2, 0
- (aminomethyl)phosphonate degradation: 1, 1
- iron reduction and absorption: 1, 0
- pyruvate fermentation to acetate and lactate I: 1, 4
- Fatty Acid Degradation: 1, 1
- superoxide radicals degradation: 1, 1
- pentose phosphate pathway (oxidative branch) I: 1, 1
- Carbon fixation pathways in prokaryotes: 1, 1
- Valine, leucine and isoleucine degradation: 1, 1
- glycerol degradation V: 1, 4
- sedoheptulose bisphosphate bypass: 1, 1
- Synthesis and degradation of ketone bodies: 1, 1
- Biosynthesis of siderophore group nonribosomal peptides: 1, 2
- Biotin metabolism: 1, 0
- Benzoate degradation: 1, 1
- Lysine degradation: 1, 0
- Tryptophan metabolism: 1, 0
- rubber biosynthesis: 1, 1
- Butirosin and neomycin biosynthesis: 1, 1
- Nitrogen metabolism: 1, 0
- Sulfur metabolism: 1, 3
- ophiobolin F biosynthesis: 1, 2
- 1,3-propanediol biosynthesis (engineered): 1, 1
- glycerol degradation I: 1, 3
- 9-decynoate biosynthesis: 1, 1
- enterobacterial common antigen biosynthesis: 1, 1
- ATP biosynthesis: 1, 7
- superpathway of methylglyoxal degradation: 1, 1
- aerobic respiration I (cytochrome c): 1, 3
- heterolactic fermentation: 1, 2
- Butanoate metabolism: 1, 1
- thiamine diphosphate biosynthesis I (E. coli): 1, 1
- L-lysine degradation VII: 1, 0
- methanogenesis from H2 and CO2: 1, 2

Biomass reaction GramNegativeBiomass auto biomass: 40.1102 ATP + 35.5403 H2O + 0.00280616 Thiamine diphosphate + 0.00280616 Nicotinamide adenine dinucleotide + 0.00280616 Fe2+ + 0.00280616 Iron (Fe3+) + 0.00280616 Nicotinamide adenine dinucleotide phosphate + 0.219088 L-Glutamate + 0.219088 L-Glutamine + 0.00280616 Coenzyme A + 0.0908319 UTP + 0.00280616 FMN + 0.00280616 Flavin adenine dinucleotide oxidized + 0.00280616 Pyridoxal 5'-phosphate + 0.127801 L-Methionine + 0.00280616 S-Adenosyl-L-methionine + 0.179456 L-Serine + 0.00280616 Protoheme + 0.135407 GTP + 0.200831 L-Aspartate + 0.427934 L-Alanine + 0.00280616 UDP-N-acetyl-D-glucosamine + 0.200831 L-Asparagine + 0.50987 Glycine + 0.00280616 Reduced glutathione + 0.00280616 Riboflavin + 0.0841036 CTP + 0.00280616 Putrescine + 0.154519 L-Phenylalanine + 0.120677 L-Tyrosine + 0.0761465 L-Cysteine + 0.00280616 5,6,7,8-Tetrahydrofolate + 0.00280616 10-Formyltetrahydrofolate + 0.211073 L-Threonine + 0.0186176 DATP + 0.184355 L-Proline + 0.00280616 Adenosylcobalamin + 0.0134264 DGTP + 0.0186176 DTTP + 0.0134264 DCTP + 0.285438 L-Lysine + 0.00280616 Siroheme + 0.0250106 Undecaprenyl diphosphate + 0.00280616 5-Methyltetrahydrofolate + 0.00280616 Manganese + 0.00280616 Zinc + 0.00280616 Spermidine + 0.00280616 Potassium + 0.00280616 Biotin + 0.375389 L-Leucine + 0.241799 L-Isoleucine + 0.0792636 L-Histidine + 0.246697 L-Arginine + 0.00280616 ACP + 0.00280616 Calcium + 0.00280616 Copper + 0.00280616 Magnesium + 0.00280616 Sulfate + 0.0472019 L-Tryptophan + 0.352233 L-Valine + 0.00280616 Chloride + 0.00280616 Co2+ + 0.00280616 Ubiquinone-8 + 0.00280616 Menaquinone 8 + 0.00280616 2-Demethylmenaquinone 8 + 0.0250106 Core oligosaccharide lipid A + 0.0311453 Phosphatidylglycerol (dioctadecanoyl, n-C18:0) + 0.0311453 Phosphatidylethanolamine (dioctadecanoyl, n-C18:0) + 0.0250106 PGP + 0.0311453 Cardiolipin (tetraoctadecanoyl, n-C18:0) + proteinsynth + dnarep + rnatrans => 40 ADP + 39.9972 Phosphate + 40 H+ + Biomass: total + 0.484606 Diphosphate + 0.00280616 5,6-Dimethylbenzimidazole + 0.00280616 Cobinamide + 0.00280616 Apoprotein + 0.0250106 PGPm1